Vitamin B6 metabolism in an organism or community that the file does not name
Subsystem of Lactobacillus_SEED_model (zimmmermann-kogadeeva-group/GEMsembler), a genome-scale metabolic model of an organism or community that the file does not name. It holds 9 reactions and 6 genes.
The model file names no subsystems; reactions are grouped by the subsystem or pathway that their identifiers have in BiGG, VMH, KEGG or MetaCyc, so a group may be only a fragment of its pathway.

reaction | equation | compartment | EC | gene rule | PMID
rxn01331_c0: D-erythrose 4-phosphate:NAD+ oxidoreductase | H2O + NAD + D-Erythrose4-phosphate -> NADH + 2 H+ + 4-Phosphoerythronate | cytosol_0 | 1.2.1.72 | WP_003643974.1 | -
rxn00124_c0: ATP:pyridoxal 5'-phosphotransferase | ATP + Pyridoxal <-> ADP + Pyridoxal phosphate + H+ | cytosol_0 | 2.7.1.35 | WP_003641112.1 or WP_003640906.1 | -
rxn03446_c0: O-Phospho-4-hydroxy-L-threonine phospho-lyase (adding water) | H2O + 4-(Phosphonooxy)-threonine -> Phosphate + 4-Hydroxy-L-threonine | cytosol_0 | 4.2.3.1 | WP_011101905.1 | -
rxn01396_c0: ATP pyridoxine 5 phosphotransferase | ATP + Pyridoxol <-> ADP + H+ + Pyridoxine phosphate | cytosol_0 | 2.7.1.-, 2.7.1.35 | WP_003641112.1 or WP_003640906.1 | -
rxn00209_c0: Pyridoxine 5-phosphate:oxygen oxidoreductase (deaminating) | O2 + Pyridoxine phosphate -> Pyridoxal phosphate + H2O2 | cytosol_0 | 1.4.3.5 | WP_011102185.1 | -
rxn01807_c0: ATP:pyridoxal 5'-phosphotransferase | ATP + PM <-> ADP + H+ + Pyridoxamine phosphate | cytosol_0 | 2.7.1.35 | WP_003641112.1 or WP_003640906.1 | -
rxn00208_c0: Pyridoxamine-5'-phosphate:oxygen oxidoreductase (deaminating) | H2O + O2 + Pyridoxamine phosphate -> NH3 + Pyridoxal phosphate + H2O2 | cytosol_0 | 1.4.3.5 | WP_011102185.1 | -
rxn03445_c0: O-Phospho-4-hydroxy-L-threonine:2-oxoglutarate aminotransferase | 2-Oxoglutarate + 4-(Phosphonooxy)-threonine <-> L-Glutamate + 2-Oxo-3-hydroxy-4-phosphobutanoate | cytosol_0 | 2.6.1.52 | WP_003641796.1 | -
rxn05144_c0: Pyridoxal 5 phosphate synthase | D-Ribulose5-phosphate + L-Glutamine + Glyceraldehyde3-phosphate -> Pyridoxal phosphate + H+ + 3 H2O + Phosphate + L-Glutamate | cytosol_0 | - | unknown gene | -

Genes: WP_003643974.1, WP_011102185.1, WP_003641112.1, WP_003640906.1, WP_011101905.1, WP_003641796.1